A KEGG organism pathway
Organism: Pectobacterium atrosepticum SCRI1043 (Prokaryotes > Bacteria > Enterobacteria > Pectobacterium)
Derived from the reference map by orthology, which does not show that the pathway is active here.

Reaction sequence 1:
(1) Pyruvate => (S)-2-Acetolactate. (S)-2-Acetolactate + CO2 <=> 2 Pyruvate (R00226, EC 2.2.1.6). Catalysed by acetolactate synthase I/II/III large subunit: budB (ECA0741), ECA1426, ilvI (ECA3829), ilvB (ECA3848), ilvG (ECA4229); acetolactate synthase I/III small subunit: ilvH (ECA3828), ilvN (ECA3849); acetolactate synthase II small subunit: ilvM (ECA4228).
(2) (S)-2-Acetolactate <=> 3-Hydroxy-3-methyl-2-oxobutanoic acid (R05071, EC 1.1.1.86). Catalysed by ketol-acid reductoisomerase: ilvC (ECA4221).
(3) 3-Hydroxy-3-methyl-2-oxobutanoic acid => (R)-2,3-Dihydroxy-3-methylbutanoate. (R)-2,3-Dihydroxy-3-methylbutanoate + NADP+ <=> 3-Hydroxy-3-methyl-2-oxobutanoic acid + NADPH + H+ (R04440, EC 1.1.1.86). Catalysed by ketol-acid reductoisomerase: ilvC.
- Alternative to steps 2-3: (S)-2-Acetolactate => (R)-2,3-Dihydroxy-3-methylbutanoate. (R)-2,3-Dihydroxy-3-methylbutanoate + NADP+ <=> (S)-2-Acetolactate + NADPH + H+ (R04439, EC 1.1.1.86). Catalysed by ketol-acid reductoisomerase: ilvC.
(4) (R)-2,3-Dihydroxy-3-methylbutanoate => 3-Methyl-2-oxobutanoic acid. (R)-2,3-Dihydroxy-3-methylbutanoate <=> 3-Methyl-2-oxobutanoic acid + H2O (R04441, EC 4.2.1.9). Catalysed by dihydroxy-acid dehydratase: ilvD (ECA4226).
(5) 3-Methyl-2-oxobutanoic acid <=> L-Valine. L-Valine + 2-Oxoglutarate <=> 3-Methyl-2-oxobutanoic acid + L-Glutamate (R01214, EC 2.6.1.42). Catalysed by branched-chain amino acid aminotransferase: ECA2971, ilvE (ECA4227).
(6) New starting compound: 2-Oxobutanoate => (S)-2-Aceto-2-hydroxybutanoate. Pyruvate + 2-Oxobutanoate <=> (S)-2-Aceto-2-hydroxybutanoate + CO2 (R08648, EC 2.2.1.6). Catalysed by acetolactate synthase I/II/III large subunit: budB, ECA1426, ilvI, ilvB, ilvG; acetolactate synthase I/III small subunit: ilvH, ilvN; acetolactate synthase II small subunit: ilvM.
(7) (S)-2-Aceto-2-hydroxybutanoate <=> (R)-3-Hydroxy-3-methyl-2-oxopentanoate (R05069, EC 1.1.1.86). Catalysed by ketol-acid reductoisomerase: ilvC.
(8) (R)-3-Hydroxy-3-methyl-2-oxopentanoate => (R)-2,3-Dihydroxy-3-methylpentanoate. (R)-2,3-Dihydroxy-3-methylpentanoate + NADP+ <=> (R)-3-Hydroxy-3-methyl-2-oxopentanoate + NADPH + H+ (R05068, EC 1.1.1.86). Catalysed by ketol-acid reductoisomerase: ilvC.
(9) (R)-2,3-Dihydroxy-3-methylpentanoate => (S)-3-Methyl-2-oxopentanoic acid. (R)-2,3-Dihydroxy-3-methylpentanoate <=> (S)-3-Methyl-2-oxopentanoic acid + H2O (R05070, EC 4.2.1.9). Catalysed by dihydroxy-acid dehydratase: ilvD.
(10) (S)-3-Methyl-2-oxopentanoic acid <=> L-Isoleucine. L-Isoleucine + 2-Oxoglutarate <=> (S)-3-Methyl-2-oxopentanoic acid + L-Glutamate (R02199, EC 2.6.1.42). Catalysed by branched-chain amino acid aminotransferase: ECA2971, ilvE.

Reaction sequence 2:
(1) L-Aspartate => 4-Phospho-L-aspartate. ATP + L-Aspartate <=> ADP + 4-Phospho-L-aspartate (R00480, EC 2.7.2.4). Catalysed by aspartate kinase: lysC (ECA3981); bifunctional aspartokinase / homoserine dehydrogenase 1: thrA (ECA3891); bifunctional aspartokinase / homoserine dehydrogenase 2: metL (ECA4251).
(2) 4-Phospho-L-aspartate => L-Aspartate 4-semialdehyde. L-Aspartate 4-semialdehyde + Orthophosphate + NADP+ <=> 4-Phospho-L-aspartate + NADPH + H+ (R02291, EC 1.2.1.11). Catalysed by aspartate-semialdehyde dehydrogenase: asd (ECA4155).
(3) L-Aspartate 4-semialdehyde => (2S,4S)-4-Hydroxy-2,3,4,5-tetrahydrodipicolinate. L-Aspartate 4-semialdehyde + Pyruvate <=> (2S,4S)-4-Hydroxy-2,3,4,5-tetrahydrodipicolinate + H2O (R10147, EC 4.3.3.7). Catalysed by 4-hydroxy-tetrahydrodipicolinate synthase: ECA1002, dapA (ECA1262), ECA3763, ECA4425.
(4) (2S,4S)-4-Hydroxy-2,3,4,5-tetrahydrodipicolinate => 2,3,4,5-Tetrahydrodipicolinate. 2,3,4,5-Tetrahydrodipicolinate + NAD+ + H2O <=> (2S,4S)-4-Hydroxy-2,3,4,5-tetrahydrodipicolinate + NADH + H+ (R04198, EC 1.17.1.8). Catalysed by 4-hydroxy-tetrahydrodipicolinate reductase: ECA3872. Alternatively: 2,3,4,5-Tetrahydrodipicolinate + NADP+ + H2O <=> (2S,4S)-4-Hydroxy-2,3,4,5-tetrahydrodipicolinate + NADPH + H+ (R04199, EC 1.17.1.8). Catalysed by 4-hydroxy-tetrahydrodipicolinate reductase: ECA3872.
(5) 2,3,4,5-Tetrahydrodipicolinate => N-Succinyl-2-L-amino-6-oxoheptanedioate. Succinyl-CoA + 2,3,4,5-Tetrahydrodipicolinate + H2O <=> CoA + N-Succinyl-2-L-amino-6-oxoheptanedioate (R04365, EC 2.3.1.117). Catalysed by 2,3,4,5-tetrahydropyridine-2,6-dicarboxylate N-succinyltransferase: dapD (ECA1028).
(6) N-Succinyl-2-L-amino-6-oxoheptanedioate => N-Succinyl-LL-2,6-diaminoheptanedioate. N-Succinyl-LL-2,6-diaminoheptanedioate + 2-Oxoglutarate <=> N-Succinyl-2-L-amino-6-oxoheptanedioate + L-Glutamate (R04475, EC 2.6.1.17). Catalysed by acetylornithine/N-succinyldiaminopimelate aminotransferase: argD (ECA4065).
(7) N-Succinyl-LL-2,6-diaminoheptanedioate => LL-2,6-Diaminoheptanedioate. N-Succinyl-LL-2,6-diaminoheptanedioate + H2O <=> Succinate + LL-2,6-Diaminoheptanedioate (R02734, EC 3.5.1.18). Catalysed by succinyl-diaminopimelate desuccinylase: dapE (ECA1291).
(8) LL-2,6-Diaminoheptanedioate <=> meso-2,6-Diaminoheptanedioate (R02735, EC 5.1.1.7). Catalysed by diaminopimelate epimerase: dapF (ECA4183).
(9) meso-2,6-Diaminoheptanedioate => L-Lysine. meso-2,6-Diaminoheptanedioate <=> L-Lysine + CO2 (R00451, EC 4.1.1.20). Catalysed by diaminopimelate decarboxylase: lysA (ECA3652), ECA4114.

Reaction sequence 3 (genes listed for only part of it):
(1) L-Aspartate => 4-Phospho-L-aspartate. Reaction R00480 (lysC, thrA, metL), as in step 1 of reaction sequence 2.
(2) 4-Phospho-L-aspartate => L-Aspartate 4-semialdehyde. Reaction R02291 (asd), as in step 2 of reaction sequence 2.
(3) L-Aspartate 4-semialdehyde => L-Homoserine. L-Homoserine + NAD+ <=> L-Aspartate 4-semialdehyde + NADH + H+ (R01773, EC 1.1.1.3). Catalysed by bifunctional aspartokinase / homoserine dehydrogenase 1: thrA; bifunctional aspartokinase / homoserine dehydrogenase 2: metL. Alternatively: L-Homoserine + NADP+ <=> L-Aspartate 4-semialdehyde + NADPH + H+ (R01775, EC 1.1.1.3). Catalysed by bifunctional aspartokinase / homoserine dehydrogenase 1: thrA; bifunctional aspartokinase / homoserine dehydrogenase 2: metL.
(4) L-Homoserine => O-Succinyl-L-homoserine. Succinyl-CoA + L-Homoserine <=> CoA + O-Succinyl-L-homoserine (R01777, EC 2.3.1.46). Catalysed by homoserine O-acetyltransferase/O-succinyltransferase: ECA0389; homoserine O-succinyltransferase/O-acetyltransferase: metA (ECA3992).
(5) O-Succinyl-L-homoserine => L-Cystathionine. O-Succinyl-L-homoserine + L-Cysteine <=> L-Cystathionine + Succinate (R03260, EC 2.5.1.48). Catalysed by cystathionine gamma-synthase: metB (ECA4252).
(6) From the product of step 3: L-Homoserine => O-Phospho-L-homoserine. ATP + L-Homoserine <=> ADP + O-Phospho-L-homoserine (R01771, EC 2.7.1.39). Catalysed by homoserine kinase: thrB (ECA3890).
(7) O-Phospho-L-homoserine => L-Cystathionine. Reaction R13363. No gene is listed for this step.
(8) L-Cystathionine => L-Homocysteine. L-Cystathionine + H2O <=> L-Homocysteine + Ammonia + Pyruvate (R01286, EC 4.4.1.13). Catalysed by cysteine-S-conjugate beta-lyase: metC (ECA0354).
(9) L-Homocysteine => L-Methionine. 5-Methyltetrahydrofolate + L-Homocysteine <=> Tetrahydrofolate + L-Methionine (R00946, EC 2.1.1.13). Catalysed by 5-methyltetrahydrofolate--homocysteine methyltransferase: metH (ECA3987). Alternatively: 5-Methyltetrahydropteroyltri-L-glutamate + L-Homocysteine <=> Tetrahydropteroyltri-L-glutamate + L-Methionine (R04405, EC 2.1.1.14). Catalysed by 5-methyltetrahydropteroyltriglutamate--homocysteine methyltransferase: metE (ECA0181), metE (ECA3126).

Reaction sequence 4:
(1) 5-Phospho-alpha-D-ribose 1-diphosphate => 1-(5-Phospho-D-ribosyl)-ATP. 1-(5-Phospho-D-ribosyl)-ATP + Diphosphate <=> ATP + 5-Phospho-alpha-D-ribose 1-diphosphate (R01071, EC 2.4.2.17). Catalysed by ATP phosphoribosyltransferase: hisG (ECA2582).
(2) 1-(5-Phospho-D-ribosyl)-ATP => Phosphoribosyl-AMP. 1-(5-Phospho-D-ribosyl)-ATP + H2O <=> Phosphoribosyl-AMP + Diphosphate (R04035, EC 3.6.1.31). Catalysed by phosphoribosyl-AMP cyclohydrolase / phosphoribosyl-ATP pyrophosphohydrolase: hisI (ECA2589).
(3) Phosphoribosyl-AMP => 5-(5-Phospho-D-ribosylaminoformimino)-1-(5-phosphoribosyl)-imidazole-4-carboxamide. Phosphoribosyl-AMP + H2O <=> 5-(5-Phospho-D-ribosylaminoformimino)-1-(5-phosphoribosyl)-imidazole-4-carboxamide (R04037, EC 3.5.4.19). Catalysed by phosphoribosyl-AMP cyclohydrolase / phosphoribosyl-ATP pyrophosphohydrolase: hisI.
(4) 5-(5-Phospho-D-ribosylaminoformimino)-1-(5-phosphoribosyl)-imidazole-4-carboxamide <=> N-(5'-Phospho-D-1'-ribulosylformimino)-5-amino-1-(5''-phospho-D-ribosyl)-4-imidazolecarboxamide (R04640, EC 5.3.1.16). Catalysed by phosphoribosylformimino-5-aminoimidazole carboxamide ribotide isomerase: hisA (ECA2587).
(5) N-(5'-Phospho-D-1'-ribulosylformimino)-5-amino-1-(5''-phospho-D-ribosyl)-4-imidazolecarboxamide => D-erythro-1-(Imidazol-4-yl)glycerol 3-phosphate. N-(5'-Phospho-D-1'-ribulosylformimino)-5-amino-1-(5''-phospho-D-ribosyl)-4-imidazolecarboxamide + L-Glutamine <=> D-erythro-1-(Imidazol-4-yl)glycerol 3-phosphate + 1-(5'-Phosphoribosyl)-5-amino-4-imidazolecarboxamide + L-Glutamate (R04558, EC 4.3.2.10). Catalysed by imidazole glycerol-phosphate synthase subunit HisF: hisF (ECA2588); imidazole glycerol-phosphate synthase subunit HisH: hisH (ECA2586).
(6) D-erythro-1-(Imidazol-4-yl)glycerol 3-phosphate => 3-(Imidazol-4-yl)-2-oxopropyl phosphate. D-erythro-1-(Imidazol-4-yl)glycerol 3-phosphate <=> 3-(Imidazol-4-yl)-2-oxopropyl phosphate + H2O (R03457, EC 4.2.1.19). Catalysed by imidazoleglycerol-phosphate dehydratase / histidinol-phosphatase: hisB (ECA2585).
(7) 3-(Imidazol-4-yl)-2-oxopropyl phosphate => L-Histidinol phosphate. L-Histidinol phosphate + 2-Oxoglutarate <=> 3-(Imidazol-4-yl)-2-oxopropyl phosphate + L-Glutamate (R03243, EC 2.6.1.9). Catalysed by histidinol-phosphate aminotransferase: ECA2250, hisC (ECA2584).
(8) L-Histidinol phosphate => L-Histidinol. L-Histidinol phosphate + H2O <=> L-Histidinol + Orthophosphate (R03013, EC 3.1.3.15). Catalysed by imidazoleglycerol-phosphate dehydratase / histidinol-phosphatase: hisB; histidinol-phosphatase: ECA2167.
(9) L-Histidinol => L-Histidinal. L-Histidinol + NAD+ <=> L-Histidinal + NADH + H+ (R03012, EC 1.1.1.23). Catalysed by histidinol dehydrogenase: hisD (ECA2583).
(10) L-Histidinal => L-Histidine. L-Histidinal + H2O + NAD+ <=> L-Histidine + NADH + H+ (R01163, EC 1.1.1.23). Catalysed by histidinol dehydrogenase: hisD.

Reaction sequence 5:
(1) Phosphoenolpyruvate + D-Erythrose 4-phosphate => 2-Dehydro-3-deoxy-D-arabino-heptonate 7-phosphate. Phosphoenolpyruvate + D-Erythrose 4-phosphate + H2O <=> 2-Dehydro-3-deoxy-D-arabino-heptonate 7-phosphate + Orthophosphate (R01826, EC 2.5.1.54). Catalysed by 3-deoxy-7-phosphoheptulonate synthase: aroG (ECA1381), aroH (ECA1851), aroF (ECA3352).
(2) 2-Dehydro-3-deoxy-D-arabino-heptonate 7-phosphate => 3-Dehydroquinate. 2-Dehydro-3-deoxy-D-arabino-heptonate 7-phosphate <=> 3-Dehydroquinate + Orthophosphate (R03083, EC 4.2.3.4). Catalysed by 3-dehydroquinate synthase: aroB (ECA4092).
(3) 3-Dehydroquinate => 3-Dehydroshikimate. 3-Dehydroquinate <=> 3-Dehydroshikimate + H2O (R03084, EC 4.2.1.10). Catalysed by 3-dehydroquinate dehydratase II: aroQ (ECA0262).
(4) 3-Dehydroshikimate => Shikimate. Shikimate + NADP+ <=> 3-Dehydroshikimate + NADPH + H+ (R02413, EC 1.1.1.25). Catalysed by shikimate dehydrogenase: aroE (ECA3995).
(5) Shikimate => Shikimate 3-phosphate. ATP + Shikimate <=> ADP + Shikimate 3-phosphate (R02412, EC 2.7.1.71). Catalysed by shikimate kinase: aroL (ECA1103), aroK (ECA4093).
(6) Shikimate 3-phosphate => 5-O-(1-Carboxyvinyl)-3-phosphoshikimate. Phosphoenolpyruvate + Shikimate 3-phosphate <=> Orthophosphate + 5-O-(1-Carboxyvinyl)-3-phosphoshikimate (R03460, EC 2.5.1.19). Catalysed by 3-phosphoshikimate 1-carboxyvinyltransferase: aroA (ECA2593).
(7) 5-O-(1-Carboxyvinyl)-3-phosphoshikimate => Chorismate. 5-O-(1-Carboxyvinyl)-3-phosphoshikimate <=> Chorismate + Orthophosphate (R01714, EC 4.2.3.5). Catalysed by chorismate synthase: aroC (ECA3069).

Reaction sequence 6:
(1) Chorismate => Anthranilate. Chorismate + Ammonia <=> Anthranilate + Pyruvate + H2O (R00985, EC 4.1.3.27). Catalysed by anthranilate synthase component I: trpE (ECA2296); anthranilate synthase component II: trpG (ECA2297). Alternatively: Chorismate + L-Glutamine <=> Anthranilate + Pyruvate + L-Glutamate (R00986, EC 4.1.3.27). Catalysed by anthranilate synthase component I: trpE; anthranilate synthase component II: trpG.
(2) Anthranilate => N-(5-Phospho-D-ribosyl)anthranilate. N-(5-Phospho-D-ribosyl)anthranilate + Diphosphate <=> Anthranilate + 5-Phospho-alpha-D-ribose 1-diphosphate (R01073, EC 2.4.2.18). Catalysed by anthranilate phosphoribosyltransferase: trpD (ECA2298).
(3) N-(5-Phospho-D-ribosyl)anthranilate <=> 1-(2-Carboxyphenylamino)-1-deoxy-D-ribulose 5-phosphate (R03509, EC 5.3.1.24). Catalysed by indole-3-glycerol phosphate synthase / phosphoribosylanthranilate isomerase: trpC (ECA2299).
(4) 1-(2-Carboxyphenylamino)-1-deoxy-D-ribulose 5-phosphate => Indoleglycerol phosphate. 1-(2-Carboxyphenylamino)-1-deoxy-D-ribulose 5-phosphate <=> Indoleglycerol phosphate + CO2 + H2O (R03508, EC 4.1.1.48). Catalysed by indole-3-glycerol phosphate synthase / phosphoribosylanthranilate isomerase: trpC.
(5) Indoleglycerol phosphate => L-Tryptophan. L-Serine + Indoleglycerol phosphate <=> L-Tryptophan + D-Glyceraldehyde 3-phosphate + H2O (R02722, EC 4.2.1.20). Catalysed by tryptophan synthase alpha chain: trpA (ECA2301); tryptophan synthase beta chain: trpB (ECA2300).

Reaction sequence 7:
(1) Glycerone phosphate <=> D-Glyceraldehyde 3-phosphate. D-Glyceraldehyde 3-phosphate <=> Glycerone phosphate (R01015, EC 5.3.1.1). Catalysed by triosephosphate isomerase (TIM): tpiA (ECA0867), tpiA (ECA4272).
(2) D-Glyceraldehyde 3-phosphate <=> 3-Phospho-D-glyceroyl phosphate. D-Glyceraldehyde 3-phosphate + Orthophosphate + NAD+ <=> 3-Phospho-D-glyceroyl phosphate + NADH + H+ (R01061, EC 1.2.1.12). Catalysed by glyceraldehyde 3-phosphate dehydrogenase (phosphorylating): gapA (ECA2344).
(3) 3-Phospho-D-glyceroyl phosphate <=> 3-Phospho-D-glycerate. ATP + 3-Phospho-D-glycerate <=> ADP + 3-Phospho-D-glyceroyl phosphate (R01512, EC 2.7.2.3). Catalysed by phosphoglycerate kinase: pgk (ECA3912).
(4) 3-Phospho-D-glycerate <=> 2-Phospho-D-glycerate. 2-Phospho-D-glycerate <=> 3-Phospho-D-glycerate (R01518, EC 5.4.2.11). Catalysed by 2,3-bisphosphoglycerate-dependent phosphoglycerate mutase: gpmA (ECA1382); 2,3-bisphosphoglycerate-dependent phosphoglycerate mutase: gpmB (ECA3897).
(5) 2-Phospho-D-glycerate <=> Phosphoenolpyruvate. 2-Phospho-D-glycerate <=> Phosphoenolpyruvate + H2O (R00658, EC 4.2.1.11). Catalysed by enolase 1/2/3: eno (ECA3566).
(6) Phosphoenolpyruvate => Pyruvate. ATP + Pyruvate <=> ADP + Phosphoenolpyruvate (R00200, EC 2.7.1.40). Catalysed by pyruvate kinase: pykF (ECA1867), pykA (ECA2481).

Reaction sequence 8:
(1) L-Glutamate => N-Acetyl-L-glutamate. Acetyl-CoA + L-Glutamate <=> CoA + N-Acetyl-L-glutamate (R00259, EC 2.3.1.1). Catalysed by amino-acid N-acetyltransferase: argA (ECA0999).
(2) N-Acetyl-L-glutamate => N-Acetyl-L-glutamate 5-phosphate. ATP + N-Acetyl-L-glutamate <=> ADP + N-Acetyl-L-glutamate 5-phosphate (R02649, EC 2.7.2.8). Catalysed by acetylglutamate kinase: argB (ECA0193).
(3) N-Acetyl-L-glutamate 5-phosphate => N-Acetyl-L-glutamate 5-semialdehyde. N-Acetyl-L-glutamate 5-semialdehyde + Orthophosphate + NADP+ <=> N-Acetyl-L-glutamate 5-phosphate + NADPH + H+ (R03443, EC 1.2.1.38). Catalysed by N-acetyl-gamma-glutamyl-phosphate reductase: argC (ECA0192).
(4) N-Acetyl-L-glutamate 5-semialdehyde => N-Acetylornithine. N-Acetylornithine + 2-Oxoglutarate <=> N-Acetyl-L-glutamate 5-semialdehyde + L-Glutamate (R02283, EC 2.6.1.11). Catalysed by acetylornithine/N-succinyldiaminopimelate aminotransferase: argD.
(5) N-Acetylornithine => L-Ornithine. N-Acetylornithine + H2O <=> Acetate + L-Ornithine (R00669, EC 3.5.1.16). Catalysed by acetylornithine deacetylase: argE (ECA0191).

Reaction sequence 9:
(1) D-Fructose 6-phosphate + D-Glyceraldehyde 3-phosphate <=> D-Erythrose 4-phosphate + D-Xylulose 5-phosphate (R01067, EC 2.2.1.1). Catalysed by transketolase: tktA1 (ECA0861), ECA1950, ECA1951, tktA2 (ECA3914).
(2) D-Erythrose 4-phosphate + D-Fructose 6-phosphate <=> Sedoheptulose 7-phosphate + D-Glyceraldehyde 3-phosphate. Sedoheptulose 7-phosphate + D-Glyceraldehyde 3-phosphate <=> D-Erythrose 4-phosphate + D-Fructose 6-phosphate (R08575, EC 2.2.1.2). Catalysed by transaldolase: talA (ECA0862), talB (ECA3887).
(3) Sedoheptulose 7-phosphate + D-Glyceraldehyde 3-phosphate <=> D-Ribose 5-phosphate + D-Xylulose 5-phosphate (R01641, EC 2.2.1.1). Catalysed by transketolase: tktA1, ECA1950, ECA1951, tktA2.
(4) D-Xylulose 5-phosphate <=> D-Ribulose 5-phosphate. D-Ribulose 5-phosphate <=> D-Xylulose 5-phosphate (R01529, EC 5.1.3.1). Catalysed by ribulose-phosphate 3-epimerase: rpe (ECA4089).
(5) D-Ribulose 5-phosphate <=> D-Ribose 5-phosphate. D-Ribose 5-phosphate <=> D-Ribulose 5-phosphate (R01056, EC 5.3.1.6). Catalysed by ribose 5-phosphate isomerase A: rpiA (ECA3906); ribose 5-phosphate isomerase B: rpiB (ECA0863).

Reaction sequence 10:
(1) 3-Phospho-D-glycerate <=> 3-Phosphonooxypyruvate. 3-Phospho-D-glycerate + NAD+ <=> 3-Phosphonooxypyruvate + NADH + H+ (R01513, EC 1.1.1.95). Catalysed by D-3-phosphoglycerate dehydrogenase / 2-oxoglutarate reductase: serA (ECA3905).
(2) 3-Phosphonooxypyruvate <=> O-Phospho-L-serine. O-Phospho-L-serine + 2-Oxoglutarate <=> 3-Phosphonooxypyruvate + L-Glutamate (R04173, EC 2.6.1.52). Catalysed by phosphoserine aminotransferase: serC (ECA2594).
(3) O-Phospho-L-serine => L-Serine. O-Phospho-L-serine + H2O <=> L-Serine + Orthophosphate (R00582, EC 3.1.3.3). Catalysed by phosphoserine phosphatase: serB (ECA0465).

Reaction sequence 11:
(1) Chorismate <=> Prephenate (R01715, EC 5.4.99.5). Catalysed by chorismate mutase: ECA1449; chorismate mutase / prephenate dehydratase: pheA (ECA3350); chorismate mutase / prephenate dehydrogenase: tyrA (ECA3351).
(2) Prephenate => Phenylpyruvate. Prephenate <=> Phenylpyruvate + H2O + CO2 (R01373, EC 4.2.1.51). Catalysed by chorismate mutase / prephenate dehydratase: pheA.
(3) Phenylpyruvate => L-Phenylalanine. L-Phenylalanine + 2-Oxoglutarate <=> Phenylpyruvate + L-Glutamate (R00694, EC 2.6.1.1, 2.6.1.57, 2.6.1.9). Catalysed by aspartate aminotransferase: aatA (ECA4485); aspartate aminotransferase: aspC (ECA2543); histidinol-phosphate aminotransferase: ECA2250, hisC; aromatic-amino-acid transaminase: tyrB (ECA3670).

Reaction sequence 12:
(1) Chorismate => Prephenate. Reaction R01715 (ECA1449, pheA, tyrA), as in step 1 of reaction sequence 11.
(2) Prephenate => 3-(4-Hydroxyphenyl)pyruvate. Prephenate + NAD+ <=> 3-(4-Hydroxyphenyl)pyruvate + CO2 + NADH + H+ (R01728, EC 1.3.1.12). Catalysed by chorismate mutase / prephenate dehydrogenase: tyrA.
(3) 3-(4-Hydroxyphenyl)pyruvate => L-Tyrosine. L-Tyrosine + 2-Oxoglutarate <=> 3-(4-Hydroxyphenyl)pyruvate + L-Glutamate (R00734, EC 2.6.1.1, 2.6.1.57, 2.6.1.9). Catalysed by aspartate aminotransferase: aatA; aspartate aminotransferase: aspC; histidinol-phosphate aminotransferase: ECA2250, hisC; aromatic-amino-acid transaminase: tyrB.

Reaction sequence 13:
(1) Oxaloacetate + Acetyl-CoA => Citrate. Citrate + CoA <=> Acetyl-CoA + H2O + Oxaloacetate (R00351, EC 2.3.3.1). Catalysed by citrate synthase: gltA (ECA1356), ECA4121.
(2) Citrate => Isocitrate. Citrate <=> cis-Aconitate + H2O (R01325, EC 4.2.1.3). Catalysed by aconitate hydratase: acnA (ECA1941); aconitate hydratase 2 / 2-methylisocitrate dehydratase: acnB (ECA3778). Then: Isocitrate <=> cis-Aconitate + H2O (R01900, EC 4.2.1.3). Catalysed by aconitate hydratase: acnA; aconitate hydratase 2 / 2-methylisocitrate dehydratase: acnB. Alternatively: Citrate <=> Isocitrate (R01324, EC 4.2.1.3). Catalysed by aconitate hydratase: acnA; aconitate hydratase 2 / 2-methylisocitrate dehydratase: acnB.
(3) Isocitrate => 2-Oxoglutarate. Isocitrate + NADP+ <=> Oxalosuccinate + NADPH + H+ (R01899, EC 1.1.1.42). Catalysed by isocitrate dehydrogenase: icd (ECA2439). Then: Oxalosuccinate <=> 2-Oxoglutarate + CO2 (R00268, EC 1.1.1.42). Catalysed by isocitrate dehydrogenase: icd. Alternatively: Isocitrate + NADP+ <=> 2-Oxoglutarate + CO2 + NADPH + H+ (R00267, EC 1.1.1.42). Catalysed by isocitrate dehydrogenase: icd.

Reaction sequence 14:
(1) L-Glutamate => L-Glutamyl 5-phosphate. ATP + L-Glutamate <=> ADP + L-Glutamyl 5-phosphate (R00239, EC 2.7.2.11). Catalysed by glutamate 5-kinase: proB (ECA3463).
(2) L-Glutamyl 5-phosphate => L-Glutamate 5-semialdehyde. L-Glutamate 5-semialdehyde + Orthophosphate + NADP+ <=> L-Glutamyl 5-phosphate + NADPH + H+ (R03313, EC 1.2.1.41). Catalysed by glutamate-5-semialdehyde dehydrogenase: proA (ECA3462).
(3) L-Glutamate 5-semialdehyde => (S)-1-Pyrroline-5-carboxylate. L-Glutamate 5-semialdehyde <=> (S)-1-Pyrroline-5-carboxylate + H2O (R03314). Non-enzymatic.
(4) (S)-1-Pyrroline-5-carboxylate => L-Proline. L-Proline + NADP+ <=> (S)-1-Pyrroline-5-carboxylate + NADPH + H+ (R01251, EC 1.5.1.2). Catalysed by pyrroline-5-carboxylate reductase: proC (ECA3628).

Reaction sequence 15:
(1) Carbamoyl phosphate + L-Ornithine => L-Citrulline. Carbamoyl phosphate + L-Ornithine <=> Orthophosphate + L-Citrulline (R01398, EC 2.1.3.3). Catalysed by ornithine carbamoyltransferase: argI (ECA0384).
(2) L-Citrulline + L-Aspartate => N-(L-Arginino)succinate. ATP + L-Citrulline + L-Aspartate <=> AMP + Diphosphate + N-(L-Arginino)succinate (R01954, EC 6.3.4.5). Catalysed by argininosuccinate synthase: argG (ECA0104).
(3) N-(L-Arginino)succinate => L-Arginine + Fumarate. N-(L-Arginino)succinate <=> Fumarate + L-Arginine (R01086, EC 4.3.2.1). Catalysed by argininosuccinate lyase: argH (ECA0194).

Reaction sequence 16:
(1) L-Serine => O-Acetyl-L-serine. L-Serine + Acetyl-CoA <=> O-Acetyl-L-serine + CoA (R00586, EC 2.3.1.30). Catalysed by serine O-acetyltransferase: cysE (ECA0174).
(2) O-Acetyl-L-serine + Hydrogen sulfide => L-Cysteine. O-Acetyl-L-serine + Hydrogen sulfide <=> L-Cysteine + Acetate (R00897, EC 2.5.1.47). Catalysed by cysteine synthase: cysK (ECA0894), ECA1156.

Reaction sequence 17 (genes listed for only part of it):
(1) Pyruvate => (R)-2-Methylmalate. Reaction R07399. No gene is listed for this step.
(2) (R)-2-Methylmalate => 2-Methylmaleate. (R)-2-Methylmalate <=> 2-Methylmaleate + H2O (R03896, EC 4.2.1.35). Catalysed by 3-isopropylmalate/(R)-2-methylmalate dehydratase large subunit: leuC (ECA3833); 3-isopropylmalate/(R)-2-methylmalate dehydratase small subunit: leuD (ECA3834).
(3) 2-Methylmaleate => D-erythro-3-Methylmalate. 2-Methylmaleate + H2O <=> D-erythro-3-Methylmalate (R03898, EC 4.2.1.35). Catalysed by 3-isopropylmalate/(R)-2-methylmalate dehydratase large subunit: leuC; 3-isopropylmalate/(R)-2-methylmalate dehydratase small subunit: leuD.
(4) D-erythro-3-Methylmalate => 2-Oxobutanoate. 2-Oxobutanoate + CO2 + NADH + H+ <=> D-erythro-3-Methylmalate + NAD+ (R00994, EC 1.1.1.85). Catalysed by 3-isopropylmalate dehydrogenase: leuB (ECA3832).

Reaction sequence 18 (genes listed for only part of it):
(1) L-Methionine => S-Adenosyl-L-methionine. Orthophosphate + Diphosphate + S-Adenosyl-L-methionine <=> ATP + L-Methionine + H2O (R00177, EC 2.5.1.6). Catalysed by S-adenosylmethionine synthetase: metK (ECA3920).
(2) S-Adenosyl-L-methionine => S-Adenosyl-L-homocysteine. Reaction R10404. No gene is listed for this step.
(3) S-Adenosyl-L-homocysteine => S-Ribosyl-L-homocysteine. S-Adenosyl-L-homocysteine + H2O <=> S-Ribosyl-L-homocysteine + Adenine (R00194, EC 3.2.2.9). Catalysed by adenosylhomocysteine nucleosidase: mtn (ECA3303).
(4) S-Ribosyl-L-homocysteine => L-Homocysteine. S-Ribosyl-L-homocysteine <=> (S)-4,5-Dihydroxypentane-2,3-dione + L-Homocysteine (R01291, EC 4.4.1.21). Catalysed by S-ribosylhomocysteine lyase: luxS (ECA3362).
(5) L-Homocysteine => L-Cystathionine. Reaction R10305. No gene is listed for this step.
(6) L-Cystathionine => L-Cysteine. Reaction R01001. No gene is listed for this step.

Reaction sequence 19 (genes listed for only part of it):
(1) D-Ribulose 5-phosphate + Formaldehyde <=> D-arabino-Hex-3-ulose 6-phosphate. Reaction R05338. No gene is listed for this step.
(2) D-arabino-Hex-3-ulose 6-phosphate <=> D-Fructose 6-phosphate. Reaction R05339. No gene is listed for this step.
(3) D-Fructose 6-phosphate <=> D-Fructose 1,6-bisphosphate. ATP + D-Fructose 6-phosphate <=> ADP + D-Fructose 1,6-bisphosphate (R00756, EC 2.7.1.11). Catalysed by 6-phosphofructokinase 1: ECA2352, pfkA (ECA4307).
(4) D-Fructose 1,6-bisphosphate <=> D-Glyceraldehyde 3-phosphate. D-Fructose 1,6-bisphosphate <=> Glycerone phosphate + D-Glyceraldehyde 3-phosphate (R01068, EC 4.1.2.13). Catalysed by fructose-bisphosphate aldolase, class II: ECA0338, ECA0339, fbaA (ECA3911).

Further reactions:
- N-Acetyl-L-citrulline => L-Citrulline. N-Acetyl-L-citrulline + H2O <=> Acetate + L-Citrulline (R09107, EC 3.5.1.16). Catalysed by acetylornithine deacetylase: argE.
- L-Threonine => 2-Oxobutanoate. L-Threonine <=> 2-Oxobutanoate + Ammonia (R00996, EC 4.3.1.19). Catalysed by threonine dehydratase: tdcB (ECA1571), ilvA (ECA4225).
- O-Phospho-L-homoserine => L-Threonine. O-Phospho-L-homoserine + H2O <=> L-Threonine + Orthophosphate (R01466, EC 4.2.3.1). Catalysed by threonine synthase: thrC (ECA3889).
- Prephenate => L-Arogenate. Oxaloacetate + L-Arogenate <=> L-Aspartate + Prephenate (R01731, EC 2.6.1.57). Catalysed by aromatic-amino-acid transaminase: tyrB.
- L-Arogenate => L-Phenylalanine. L-Arogenate <=> L-Phenylalanine + H2O + CO2 (R00691, EC 4.2.1.51). Catalysed by chorismate mutase / prephenate dehydratase: pheA.
- L-Serine + L-Homocysteine => L-Cystathionine. L-Serine + L-Homocysteine <=> L-Cystathionine + H2O (R01290, EC 4.2.1.22). Catalysed by cystathionine beta-synthase: ECA4113.
- D-Ribose 5-phosphate => 5-Phospho-alpha-D-ribose 1-diphosphate. ATP + D-Ribose 5-phosphate <=> AMP + 5-Phospho-alpha-D-ribose 1-diphosphate (R01049, EC 2.7.6.1). Catalysed by ribose-phosphate pyrophosphokinase: prs (ECA2186).
- L-Aspartate 4-semialdehyde => L-2,4-Diaminobutanoate. L-Glutamate + L-Aspartate 4-semialdehyde <=> 2-Oxoglutarate + L-2,4-Diaminobutanoate (R06977, EC 2.6.1.76). Catalysed by diaminobutyrate-2-oxoglutarate transaminase: dat (ECA2243).
- 3-Methyl-2-oxobutanoic acid => alpha-Isopropylmalate. alpha-Isopropylmalate + CoA <=> Acetyl-CoA + 3-Methyl-2-oxobutanoic acid + H2O (R01213, EC 2.3.3.13). Catalysed by 2-isopropylmalate synthase: leuA (ECA3831).
- alpha-Isopropylmalate => (2R,3S)-3-Isopropylmalate. (2R,3S)-3-Isopropylmalate <=> alpha-Isopropylmalate (R10170, EC 4.2.1.33). Catalysed by 3-isopropylmalate/(R)-2-methylmalate dehydratase large subunit: leuC; 3-isopropylmalate/(R)-2-methylmalate dehydratase small subunit: leuD.
- (2R,3S)-3-Isopropylmalate => 4-Methyl-2-oxopentanoate. (2R,3S)-3-Isopropylmalate + NAD+ <=> 4-Methyl-2-oxopentanoate + CO2 + NADH + H+ (R10052, EC 1.1.1.85). Catalysed by 3-isopropylmalate dehydrogenase: leuB.
- L-Aspartate <=> Oxaloacetate. L-Aspartate + 2-Oxoglutarate <=> Oxaloacetate + L-Glutamate (R00355, EC 2.6.1.1). Catalysed by aspartate aminotransferase: aatA; aspartate aminotransferase: aspC.
- L-Aspartate => L-Asparagine. ATP + L-Aspartate + Ammonia <=> AMP + Diphosphate + L-Asparagine (R00483, EC 6.3.1.1). Catalysed by aspartate--ammonia ligase: asnA (ECA0003).
- L-Aspartate => L-Asparagine. ATP + L-Aspartate + L-Glutamine + H2O <=> AMP + Diphosphate + L-Asparagine + L-Glutamate (R00578, EC 6.3.5.4). Catalysed by asparagine synthase (glutamine-hydrolysing): asnB (ECA1323).
- L-Glutamate => L-Glutamine. ATP + L-Glutamate + Ammonia <=> ADP + Orthophosphate + L-Glutamine (R00253, EC 6.3.1.2). Catalysed by glutamine synthetase: glnA (ECA0029).
- L-Glutamine => L-Glutamate. 2 L-Glutamate + NADP+ <=> L-Glutamine + 2-Oxoglutarate + NADPH + H+ (R00114, EC 1.4.1.13). Catalysed by glutamate synthase (NADPH) large chain: gltB (ECA0312); glutamate synthase (NADPH) small chain: gltD (ECA0311).
- Glycine <=> L-Serine. 5,10-Methylenetetrahydrofolate + Glycine + H2O <=> Tetrahydrofolate + L-Serine (R00945, EC 2.1.2.1). Catalysed by glycine hydroxymethyltransferase: glyA (ECA3250), ECA4046.
- L-Serine => Pyruvate. L-Serine <=> Pyruvate + Ammonia (R00220, EC 4.3.1.17, 4.3.1.19). Catalysed by L-serine dehydratase: sdaA (ECA2380), sdaB (ECA3159); threonine dehydratase: tdcB, ilvA.
- 2-Oxoglutarate <=> L-Glutamate. L-Alanine + 2-Oxoglutarate <=> Pyruvate + L-Glutamate (R00258, EC 2.6.1.2). Catalysed by alanine-synthesizing transaminase: ECA3033.
- (S)-1-Pyrroline-5-carboxylate => L-Proline. L-Proline + NAD+ <=> (S)-1-Pyrroline-5-carboxylate + NADH + H+ (R01248, EC 1.5.1.2). Catalysed by pyrroline-5-carboxylate reductase: proC.
- O-Phospho-L-serine => L-Cysteine. O-Phospho-L-serine + Hydrogen sulfide <=> L-Cysteine + Orthophosphate (R07274, EC 2.5.1.47). Catalysed by cysteine synthase: cysK, ECA1156.
- O-Acetyl-L-serine => S-Sulfo-L-cysteine. O-Acetyl-L-serine + Thiosulfate <=> S-Sulfo-L-cysteine + Acetate (R03132, EC 2.5.1.144). Catalysed by S-sulfo-L-cysteine synthase (O-acetyl-L-serine-dependent): cysM (ECA0886).
- L-Histidinol => L-Histidine. L-Histidinol + 2 NAD+ + H2O <=> L-Histidine + 2 NADH + 2 H+ (R01158, EC 1.1.1.23). Catalysed by histidinol dehydrogenase: hisD.
- L-Leucine <=> 4-Methyl-2-oxopentanoate. L-Leucine + 2-Oxoglutarate <=> 4-Methyl-2-oxopentanoate + L-Glutamate (R01090, EC 2.6.1.42). Catalysed by branched-chain amino acid aminotransferase: ECA2971, ilvE.

The pathway described above: Biosynthesis of amino acids - Pectobacterium atrosepticum SCRI1043
KEGG pathway eca01230
Class: Pathway map

Modules complete in this genome:
- Valine/isoleucine biosynthesis, pyruvate => valine / 2-oxobutanoate => isoleucine (M00019)
- Serine biosynthesis, glycerate-3P => serine (M00020)
- Cysteine biosynthesis, serine => cysteine (M00021)
- Shikimate pathway, phosphoenolpyruvate + erythrose-4P => chorismate (M00022)
- Tryptophan biosynthesis, chorismate => tryptophan (M00023)
- Phenylalanine biosynthesis, chorismate => phenylpyruvate => phenylalanine (M00024)
- Tyrosine biosynthesis, chorismate => HPP => tyrosine (M00025)
- Histidine biosynthesis, PRPP => histidine (M00026)
- Ornithine biosynthesis, glutamate => ornithine (M00028)
- Citrate cycle, first carbon oxidation, oxaloacetate => 2-oxoglutarate (M00010)
- Glycolysis, core module involving three-carbon compounds (M00002)
- PRPP biosynthesis, ribose-5P => PRPP (M00005)
- Pentose phosphate pathway, non-oxidative phase, fructose-6P => ribose-5P (M00007)
- Proline biosynthesis, glutamate => proline (M00015)
- Lysine biosynthesis, succinyl-DAP pathway, aspartate => lysine (M00016)
- Methionine biosynthesis, aspartate => homoserine => methionine (M00017)
- Threonine biosynthesis, aspartate => homoserine => threonine (M00018)
- Isoleucine biosynthesis, threonine => 2-oxobutanoate => isoleucine (M00570)
- Leucine biosynthesis, 2-oxoisovalerate => 2-oxoisocaproate (M00432)
- Arginine biosynthesis, ornithine => arginine (M00844)
